Nucleotide salvage pathway in Yersinia enterocolitica subsp palearctica YE P1
Subsystem of AGORA2 Yersinia enterocolitica subsp palearctica YE P1, a genome-scale metabolic model of Yersinia enterocolitica subsp palearctica YE P1, version 2.01. It holds 4 reactions and 6 genes.

- Adenine + 5-Phospho-alpha-D-ribose 1-diphosphate => AMP + Diphosphate in the cytosol. Adenine Phosphoribosyltransferase (EC 2.4.2.7, 2.4.2.8), encoded by YEP1_RS11365 or WP_005158170.1.
- Guanine + 5-Phospho-alpha-D-ribose 1-diphosphate => GMP + Diphosphate in the cytosol. Guanine Phosphoribosyltransferase (EC 2.4.2.22, 2.4.2.7, 2.4.2.8), encoded by YEP1_RS02335 or YEP1_RS10810.
- Hypoxanthine + 5-Phospho-alpha-D-ribose 1-diphosphate => IMP + Diphosphate in the cytosol. Hypoxanthine Phosphoribosyltransferase (Hypoxanthine) (EC 2.4.2.8), encoded by YEP1_RS02335.
- 5-Phospho-alpha-D-ribose 1-diphosphate + uracil => Diphosphate + UMP in the cytosol. uracil phosphoribosyltransferase (EC 2.4.2.9), encoded by unknown gene and (WP_005162121.1 or YEP1_RS00440).